One subsystem of GCA_029023785.1 (dienerlab/2026_strain_course), a genome-scale metabolic model of an organism or community that the file does not name: 17 reactions and 3 genes.

1. ATP:2'-deoxy-5-hydroxymethylcytidine-5'-diphosphate phosphotransferase, EC 2.7.4.6
   ATP + 2'-Deoxy-5-hydroxymethylcytidine-5'-diphosphate <=> ADP + 2'-Deoxy-5-hydroxymethylcytidine-5'-triphosphate  (cytosol)

2. ATP:UDP phosphotransferase, EC 2.7.4.6
   ATP + UDP <=> ADP + UTP  (cytosol)

3. UTP:ammonia ligase(ADP-forming), EC 6.3.4.2
   ATP + NH3 + UTP => Phosphate + 2 H+ + ADP + CTP  (cytosol)
   Genes: CP118955_1_1844

4. ATP:CDP phosphotransferase, EC 2.7.4.6
   ATP + CDP <=> ADP + CTP  (cytosol)

5. UTP:L-glutamine amido-ligase (ADP-forming), EC 6.3.4.2
   H2O + ATP + UTP + L-Glutamine => Phosphate + 2 H+ + ADP + L-Glutamate + CTP  (cytosol)
   Genes: CP118955_1_1844

6. ATP:UMP phosphotransferase, EC 2.7.4.22, 2.7.4.14
   H+ + ATP + UMP <=> ADP + UDP  (cytosol)
   Genes: CP118955_1_1547 or CP118955_1_937

7. ATP:GDP phosphotransferase, EC 2.7.4.6
   ATP + GDP <=> ADP + GTP  (cytosol)

8. ATP:nucleoside-diphosphate phosphotransferase, EC 2.7.4.6
   ATP + NDP <=> ADP + NTP  (cytosol)

9. ATP:CMP phosphotransferase, EC 2.7.4.22, 2.7.4.14
   H+ + ATP + CMP => ADP + CDP  (cytosol)
   Genes: CP118955_1_1547 or CP118955_1_937

10. ATP:IDP phosphotransferase, EC 2.7.4.6
   ATP + IDP <=> ADP + ITP  (cytosol)

11. ATP:dADP phosphotransferase, EC 2.7.4.6
   ATP + dADP <=> ADP + dATP  (cytosol)

12. ATP:dCMP phosphotransferase, EC 2.7.4.22, 2.7.4.14
   H+ + ATP + dCMP <=> ADP + dCDP  (cytosol)
   Genes: CP118955_1_1547 or CP118955_1_937

13. ATP:dCDP phosphotransferase, EC 2.7.4.6
   ATP + dCDP <=> ADP + dCTP  (cytosol)

14. ATP:dGDP phosphotransferase, EC 2.7.4.6
   ATP + dGDP <=> ADP + dGTP  (cytosol)

15. ATP:dTDP phosphotransferase, EC 2.7.4.6
   ATP + dTDP <=> ADP + TTP  (cytosol)

16. ATP:dUDP phosphotransferase, EC 2.7.4.6
   ATP + dUDP <=> ADP + dUTP  (cytosol)

17. ATP:dIDP phosphotransferase, EC 2.7.4.6
   ATP + dIDP <=> ADP + dITP  (cytosol)

Genes: CP118955_1_1547, CP118955_1_937, CP118955_1_1844

Subsystem: UTP and CTP de novo biosynthesis